A KEGG organism pathway
Organism: Campylobacter coli FB1 (Prokaryotes > Bacteria > Campylobacterota > Campylobacter)
Derived from the reference map by orthology, which does not show that the pathway is active here.

[Reactions]
  L-Tyrosine <=> 3-(4-Hydroxyphenyl)pyruvate. L-Tyrosine + 2-Oxoglutarate <=> 3-(4-Hydroxyphenyl)pyruvate + L-Glutamate (R00734, EC 2.6.1.1, 2.6.1.9). Catalysed by aspartate aminotransferase: VC76_03685; histidinol-phosphate aminotransferase: hisC (VC76_01675).
  Prephenate => 3-(4-Hydroxyphenyl)pyruvate. Prephenate + NAD+ <=> 3-(4-Hydroxyphenyl)pyruvate + CO2 + NADH + H+ (R01728, EC 1.3.1.12). Catalysed by prephenate dehydrogenase: tyrA (VC76_08085).

This pathway is Novobiocin biosynthesis - Campylobacter coli FB1.
KEGG pathway ccof00401
Class: Metabolism > Biosynthesis of other secondary metabolites
